Pathway: Alanine, aspartate and glutamate metabolism - Dehalococcoides mccartyi CBDB1
KEGG pathway deh00250
Organism: Dehalococcoides mccartyi CBDB1 (Prokaryotes > Bacteria > Chloroflexota > Dehalococcoides)
Genes are placed on KEGG's reference pathway by orthology. The organism may not use every step.
Class: Metabolism > Amino acid metabolism

[Reactions]
* L-Glutamate <=> Ammonia + 2-Oxoglutarate. L-Glutamate + NADP+ + H2O <=> 2-Oxoglutarate + Ammonia + NADPH + H+ (R00248, EC 1.4.1.13). Catalysed by glutamate synthase (NADPH) small chain: gltA (cbdbA46).
* L-Glutamine + 2-Oxoglutarate => L-Glutamate. 2 L-Glutamate + NADP+ <=> L-Glutamine + 2-Oxoglutarate + NADPH + H+ (R00114, EC 1.4.1.13). Catalysed by glutamate synthase (NADPH) small chain: gltA.
* L-Glutamate => L-Glutamine. ATP + L-Glutamate + Ammonia <=> ADP + Orthophosphate + L-Glutamine (R00253, EC 6.3.1.2). Catalysed by glutamine synthetase: glnA (cbdbA1050), glnA (cbdbA1568).
* L-Glutamine => Ammonia + L-Glutamate. L-Glutamine + H2O <=> L-Glutamate + Ammonia (R00256, EC 3.5.1.2, 6.3.5.5). Catalysed by carbamoyl-phosphate synthase large subunit: carB (cbdbA1118); carbamoyl-phosphate synthase small subunit: carA (cbdbA1117); phosphoribosylformylglycinamidine synthase subunit PurQ / glutaminase: purQ (cbdbA323).
* L-Glutamine => Carbamoyl phosphate. 2 ATP + L-Glutamine + HCO3- + H2O <=> 2 ADP + Orthophosphate + L-Glutamate + Carbamoyl phosphate (R00575, EC 6.3.5.5). Catalysed by carbamoyl-phosphate synthase large subunit: carB; carbamoyl-phosphate synthase small subunit: carA.
* L-Glutamine => D-Glucosamine 6-phosphate. L-Glutamine + D-Fructose 6-phosphate <=> L-Glutamate + D-Glucosamine 6-phosphate (R00768, EC 2.6.1.16). Catalysed by glutamine---fructose-6-phosphate transaminase (isomerizing): glmS (cbdbA503).
* L-Glutamine => 5-Phosphoribosylamine. 5-Phosphoribosylamine + Diphosphate + L-Glutamate <=> L-Glutamine + 5-Phospho-alpha-D-ribose 1-diphosphate + H2O (R01072, EC 2.4.2.14). Catalysed by amidophosphoribosyltransferase: purF (cbdbA1377).
* Pyruvate => L-Alanine. L-Alanine + NAD+ + H2O <=> Pyruvate + Ammonia + NADH + H+ (R00396, EC 1.4.1.1). Catalysed by alanine dehydrogenase: arcB (cbdbA155).
* L-Aspartate => Oxaloacetate. L-Aspartate + H2O + Oxygen <=> Oxaloacetate + Ammonia + Hydrogen peroxide (R00357, EC 1.4.3.16). Catalysed by L-aspartate oxidase: nabD (cbdbA1338).
* L-Aspartate => N6-(1,2-Dicarboxyethyl)-AMP. GTP + IMP + L-Aspartate <=> GDP + Orthophosphate + N6-(1,2-Dicarboxyethyl)-AMP (R01135, EC 6.3.4.4). Catalysed by adenylosuccinate synthase: purA (cbdbA939).
* N6-(1,2-Dicarboxyethyl)-AMP => Fumarate. N6-(1,2-Dicarboxyethyl)-AMP <=> Fumarate + AMP (R01083, EC 4.3.2.2). Catalysed by adenylosuccinate lyase: purB (cbdbA821).
* L-Aspartate => N-Carbamoyl-L-aspartate. Carbamoyl phosphate + L-Aspartate <=> Orthophosphate + N-Carbamoyl-L-aspartate (R01397, EC 2.1.3.2). Catalysed by aspartate carbamoyltransferase catalytic subunit: pyrB (cbdbA1113).
* L-Aspartate => N-(L-Arginino)succinate. ATP + L-Citrulline + L-Aspartate <=> AMP + Diphosphate + N-(L-Arginino)succinate (R01954, EC 6.3.4.5). Catalysed by argininosuccinate synthase: argG (cbdbA1183).
* N-(L-Arginino)succinate => Fumarate. N-(L-Arginino)succinate <=> Fumarate + L-Arginine (R01086, EC 4.3.2.1). Catalysed by argininosuccinate lyase: argH (cbdbA1185).
